One subsystem of SGB_006 (petemeng/metagenomics-best-practices), a genome-scale metabolic model of an organism or community that the file does not name: 5 reactions and 3 genes.

1. (R)-4'-Phosphopantothenate:L-cysteine ligase, EC 6.3.2.5
   CTP + L-Cysteine + 4-phosphopantothenate → PPi + 2 H+ + CMP + (R)-4'-Phosphopantothenoyl-L-cysteine  (cytosol)
   Genes: SGB_006__k141_7926_9
   KEGG R04231; MetaNetX MNXR103119

2. N-[(R)-4'-Phosphopantothenoyl]-L-cysteine carboxy-lyase, EC 4.1.1.36
   H+ + (R)-4'-Phosphopantothenoyl-L-cysteine → CO2 + Phosphopantetheine  (cytosol)
   Genes: SGB_006__k141_7926_9
   KEGG R03269; MetaNetX MNXR103098

3. ATP:pantetheine-4'-phosphate adenylyltransferase, EC 2.7.7.3
   ATP + Phosphopantetheine ⇌ PPi + Dephospho-CoA  (cytosol)
   Genes: SGB_006__k141_37744_3
   KEGG R03035; MetaNetX MNXR95892

4. ATP:dephospho-CoA 3'-phosphotransferase, EC 2.7.1.24
   ATP + Dephospho-CoA → H+ + ADP + CoA  (cytosol)
   Genes: SGB_006__k141_54725_3
   KEGG R00130; MetaNetX MNXR97762

5. (R)-4'-Phosphopantothenate:L-cysteine ligase, EC 6.3.2.5
   ATP + L-Cysteine + 4-phosphopantothenate → PPi + 2 H+ + AMP + (R)-4'-Phosphopantothenoyl-L-cysteine  (cytosol)
   Genes: SGB_006__k141_7926_9
   KEGG R04230; MetaNetX MNXR103120

Genes: SGB_006__k141_54725_3, SGB_006__k141_37744_3, SGB_006__k141_7926_9

Subsystem: coenzyme A biosynthesis I (prokaryotic)